Mergem of draft translated to metanetx (mergem v1.1.0) (natJimenez/eukaryo_methods): 3-phosphoinositide biosynthesis
Organism: an organism or community that the file does not name
7 reactions and 89 genes.
The model file names no subsystems; reactions are grouped by the subsystem or pathway that their identifiers have in BiGG, VMH, KEGG or MetaCyc, so a group may be only a fragment of its pathway.

reaction | equation | compartment | EC | gene rule | PMID
MNXR115218: phosphatidylinositol synthase | a CDP-diacylglycerol + myo-inositol → a 1-phosphatidyl-1D-myo-inositol + CMP + H+ | cytosol | - | gp_EGW__ZERO____NINE____EIGHT____EIGHT____TWO______FOUR____SIX______ONE__ or gp_EGW__ZERO____NINE____EIGHT____SEVEN____NINE______FOUR____SIX______ONE__ | -
MNXR114878: 1-phosphatidylinositol-3-kinase | a 1-phosphatidyl-1D-myo-inositol + ATP → a 1-phosphatidyl-1D-myo-inositol 3-phosphate + ADP + H+ | cytosol | - | gp_EGW__ONE____ONE____NINE____ZERO____TWO______FOUR____SIX______ONE__ or gp_EGV__NINE____EIGHT____TWO____FOUR____ZERO______FOUR____SIX______ONE__ or gp_EGW__ONE____ZERO____THREE____ONE____EIGHT______FOUR____SIX______ONE__ or gp_EGV__NINE____EIGHT____SEVEN____FOUR____ZERO______FOUR____SIX______ONE__ or gp_EGW__ZERO____FOUR____TWO____SEVEN____ONE______FOUR____SIX______ONE__ or gp_EGW__ONE____TWO____NINE____SIX____SIX______FOUR____SIX______ONE__ or gp_EGW__ZERO____ONE____THREE____NINE____SIX______FOUR____SIX______ONE__ or gp_EGW__ONE____ONE____NINE____ZERO____THREE______FOUR____SIX______ONE__ or gp_EGW__ONE____FOUR____ONE____ONE____ONE______FOUR____SIX______ONE__ or gp_EGV__NINE____ONE____NINE____FIVE____SIX______FOUR____SIX______ONE__ or gp_EGW__ZERO____ZERO____FOUR____NINE____THREE______FOUR____SIX______ONE__ or gp_EGW__ONE____FOUR____FOUR____FIVE____TWO______FOUR____SIX______ONE__ or gp_EGV__NINE____TWO____THREE____FIVE____ZERO______FOUR____SIX______ONE__ or gp_EGV__NINE____FOUR____FIVE____EIGHT____TWO______FOUR____SIX______ONE__ or gp_EGW__ZERO____ZERO____THREE____NINE____EIGHT______FOUR____SIX______ONE__ or gp_EGV__NINE____EIGHT____FIVE____ZERO____ZERO______FOUR____SIX______ONE__ or gp_EGW__ONE____ONE____NINE____ZERO____ONE______FOUR____SIX______ONE__ or gp_EGV__NINE____TWO____SIX____TWO____FOUR______FOUR____SIX______ONE__ or gp_EGV__NINE____FIVE____SEVEN____FOUR____FIVE______FOUR____SIX______ONE__ or gp_EGW__ZERO____THREE____ZERO____SEVEN____EIGHT______FOUR____SIX______ONE__ or gp_EGV__NINE____EIGHT____THREE____FIVE____TWO______FOUR____SIX______ONE__ or gp_EGW__ONE____ZERO____SEVEN____SIX____ONE______FOUR____SIX______ONE__ or gp_EGW__ONE____FOUR____ONE____EIGHT____NINE______FOUR____SIX______ONE__ or gp_EGV__NINE____EIGHT____EIGHT____SEVEN____FIVE______FOUR____SIX______ONE__ or gp_EGV__NINE____NINE____FOUR____SIX____FIVE______FOUR____SIX______ONE__ or gp_EGW__ZERO____EIGHT____ZERO____ZERO____FOUR______FOUR____SIX______ONE__ or gp_EGV__NINE____FOUR____SIX____SEVEN____SIX______FOUR____SIX______ONE__ or gp_EGW__ZERO____SEVEN____FOUR____ONE____NINE______FOUR____SIX______ONE__ or gp_EGW__ZERO____FIVE____ZERO____EIGHT____THREE______FOUR____SIX______ONE__ or gp_EGW__ONE____ZERO____TWO____FOUR____EIGHT______FOUR____SIX______ONE__ or gp_EGV__NINE____SEVEN____FOUR____FIVE____THREE______FOUR____SIX______ONE__ or gp_EGV__NINE____SIX____FIVE____NINE____NINE______FOUR____SIX______ONE__ or gp_EGV__NINE____SIX____FOUR____EIGHT____SEVEN______FOUR____SIX______ONE__ or gp_EGW__ZERO____FIVE____SIX____SIX____TWO______FOUR____SIX______ONE__ or gp_EGV__NINE____NINE____SEVEN____THREE____SIX______FOUR____SIX______ONE__ or gp_EGV__NINE____TWO____TWO____ONE____SEVEN______FOUR____SIX______ONE__ or gp_EGW__ONE____TWO____THREE____ONE____SIX______FOUR____SIX______ONE__ or gp_EGW__ZERO____FIVE____SIX____SIX____THREE______FOUR____SIX______ONE__ or gp_EGW__ZERO____FIVE____ZERO____EIGHT____FOUR______FOUR____SIX______ONE__ or gp_EGV__NINE____EIGHT____FOUR____NINE____NINE______FOUR____SIX______ONE__ or gp_EGW__ZERO____TWO____TWO____THREE____FOUR______FOUR____SIX______ONE__ or gp_EGV__NINE____EIGHT____SEVEN____FOUR____ONE______FOUR____SIX______ONE__ or gp_EGW__ONE____THREE____THREE____THREE____ZERO______FOUR____SIX______ONE__ | -
MNXR146038: 1-phosphatidylinositol-3-phosphate 5-kinase | a 1-phosphatidyl-1D-myo-inositol 3-phosphate + ATP → 1-phosphatidyl-1D-myo-inositol 3,5-bisphosphate + ADP + H+ | cytosol | - | gp_EGV__NINE____FOUR____EIGHT____THREE____THREE______FOUR____SIX______ONE__ or gp_EGV__NINE____FOUR____EIGHT____EIGHT____NINE______FOUR____SIX______ONE__ or gp_EGW__ONE____THREE____FIVE____THREE____THREE______FOUR____SIX______ONE__ or gp_EGW__ONE____THREE____FIVE____THREE____FOUR______FOUR____SIX______ONE__ or gp_EGW__ONE____THREE____FIVE____THREE____FIVE______FOUR____SIX______ONE__ | -
MNXR114879: phosphatidylinositol 4-kinase | a 1-phosphatidyl-1D-myo-inositol + ATP → a 1-phosphatidyl-1D-myo-inositol 4-phosphate + ADP + H+ | cytosol | - | gp_EGV__NINE____NINE____TWO____NINE____TWO______FOUR____SIX______ONE__ or gp_EGV__NINE____FOUR____EIGHT____THREE____SEVEN______FOUR____SIX______ONE__ or gp_EGW__ZERO____NINE____FIVE____EIGHT____NINE______FOUR____SIX______ONE__ or gp_EGW__ONE____TWO____SIX____ZERO____ZERO______FOUR____SIX______ONE__ | -
MNXR146055: phosphatidylinositol-4-phosphate 3-kinase | a 1-phosphatidyl-1D-myo-inositol 4-phosphate + ATP → a 1-phosphatidyl-1D-myo-inositol 3,4-bisphosphate + ADP + H+ | cytosol | - | gp_EGV__NINE____TWO____SIX____TWO____FOUR______FOUR____SIX______ONE__ or gp_EGW__ONE____ZERO____SEVEN____SIX____ONE______FOUR____SIX______ONE__ or gp_EGW__ZERO____FOUR____TWO____SEVEN____ONE______FOUR____SIX______ONE__ or gp_EGW__ZERO____TWO____TWO____THREE____FOUR______FOUR____SIX______ONE__ or gp_EGV__NINE____EIGHT____SEVEN____FOUR____ZERO______FOUR____SIX______ONE__ or gp_EGV__NINE____EIGHT____SEVEN____FOUR____ONE______FOUR____SIX______ONE__ or gp_EGV__NINE____SIX____FIVE____NINE____NINE______FOUR____SIX______ONE__ or gp_EGW__ONE____TWO____THREE____ONE____SIX______FOUR____SIX______ONE__ | -
MNXR146058: phosphatidylinositol 4 phosphate 5 kinase | a 1-phosphatidyl-1D-myo-inositol 4-phosphate + ATP → a 1-phosphatidyl-1D-myo-inositol 4,5-bisphosphate + ADP + H+ | cytosol | - | gp_EGW__ZERO____THREE____ONE____TWO____SIX______FOUR____SIX______ONE__ or gp_EGW__ZERO____SEVEN____SIX____SEVEN____ONE______FOUR____SIX______ONE__ or gp_EGW__ZERO____TWO____TWO____EIGHT____ONE______FOUR____SIX______ONE__ or gp_EGW__ZERO____FIVE____ONE____THREE____THREE______FOUR____SIX______ONE__ or gp_EGW__ZERO____FIVE____TWO____SEVEN____NINE______FOUR____SIX______ONE__ or gp_EGV__NINE____FOUR____EIGHT____THREE____THREE______FOUR____SIX______ONE__ or gp_EGW__ONE____THREE____FIVE____THREE____THREE______FOUR____SIX______ONE__ or gp_EGW__ONE____THREE____FIVE____THREE____FOUR______FOUR____SIX______ONE__ or gp_EGW__ONE____THREE____FIVE____THREE____FIVE______FOUR____SIX______ONE__ | -
MNXR146042: phosphatidylinositol-4,5-bisphosphate 3-kinase | a 1-phosphatidyl-1D-myo-inositol 4,5-bisphosphate + ATP → 1-phosphatidyl-1D-myo-inositol 3,4,5-trisphosphate + ADP + H+ | cytosol | - | gp_EGV__NINE____SEVEN____NINE____SEVEN____NINE______FOUR____SIX______ONE__ or gp_EGW__ONE____ZERO____ONE____ONE____SEVEN______FOUR____SIX______ONE__ or gp_EGW__ONE____ONE____NINE____ZERO____TWO______FOUR____SIX______ONE__ or gp_EGW__ONE____THREE____TWO____FOUR____ONE______FOUR____SIX______ONE__ or gp_EGW__ZERO____FIVE____TWO____NINE____EIGHT______FOUR____SIX______ONE__ or gp_EGW__ZERO____TWO____FOUR____SEVEN____NINE______FOUR____SIX______ONE__ or gp_EGV__NINE____FOUR____EIGHT____THREE____THREE______FOUR____SIX______ONE__ or gp_EGW__ZERO____SIX____NINE____SIX____SEVEN______FOUR____SIX______ONE__ or gp_EGV__NINE____EIGHT____TWO____FOUR____ZERO______FOUR____SIX______ONE__ or gp_EGV__NINE____SEVEN____SIX____THREE____SEVEN______FOUR____SIX______ONE__ or gp_EGW__ONE____ZERO____THREE____ONE____EIGHT______FOUR____SIX______ONE__ or gp_EGV__NINE____THREE____EIGHT____FIVE____FIVE______FOUR____SIX______ONE__ or gp_EGV__NINE____EIGHT____SEVEN____FOUR____ZERO______FOUR____SIX______ONE__ or gp_EGW__ZERO____FOUR____TWO____SEVEN____ONE______FOUR____SIX______ONE__ or gp_EGW__ONE____TWO____NINE____SIX____SIX______FOUR____SIX______ONE__ or gp_EGW__ZERO____TWO____EIGHT____THREE____SIX______FOUR____SIX______ONE__ or gp_EGW__ONE____FOUR____ONE____ONE____ONE______FOUR____SIX______ONE__ or gp_EGW__ONE____ONE____NINE____ZERO____THREE______FOUR____SIX______ONE__ or gp_EGV__NINE____ONE____NINE____FIVE____SIX______FOUR____SIX______ONE__ or gp_EGW__ONE____TWO____FIVE____TWO____ZERO______FOUR____SIX______ONE__ or gp_EGW__ONE____FOUR____FOUR____FIVE____TWO______FOUR____SIX______ONE__ or gp_EGV__NINE____TWO____THREE____FIVE____ZERO______FOUR____SIX______ONE__ or gp_EGW__ZERO____ZERO____ONE____ONE____ZERO______FOUR____SIX______ONE__ or gp_EGW__ONE____ZERO____NINE____FIVE____THREE______FOUR____SIX______ONE__ or gp_EGV__NINE____EIGHT____SEVEN____FOUR____ONE______FOUR____SIX______ONE__ or gp_EGW__ZERO____ONE____SEVEN____TWO____ZERO______FOUR____SIX______ONE__ or gp_EGW__ONE____FOUR____EIGHT____NINE____FOUR______FOUR____SIX______ONE__ or gp_EGW__ZERO____ZERO____THREE____NINE____EIGHT______FOUR____SIX______ONE__ or gp_EGV__NINE____EIGHT____FIVE____ZERO____ZERO______FOUR____SIX______ONE__ or gp_EGW__ONE____ONE____NINE____ZERO____ONE______FOUR____SIX______ONE__ or gp_EGV__NINE____THREE____EIGHT____FIVE____SEVEN______FOUR____SIX______ONE__ or gp_EGW__ZERO____SIX____NINE____SIX____EIGHT______FOUR____SIX______ONE__ or gp_EGV__NINE____THREE____SEVEN____FIVE____SEVEN______FOUR____SIX______ONE__ or gp_EGW__ZERO____THREE____ONE____TWO____SIX______FOUR____SIX______ONE__ or gp_EGV__NINE____FIVE____SEVEN____FOUR____FIVE______FOUR____SIX______ONE__ or gp_EGW__ONE____ONE____FOUR____EIGHT____TWO______FOUR____SIX______ONE__ or gp_EGV__NINE____EIGHT____THREE____FIVE____TWO______FOUR____SIX______ONE__ or gp_EGW__ZERO____THREE____ZERO____SEVEN____EIGHT______FOUR____SIX______ONE__ or gp_EGV__NINE____EIGHT____EIGHT____SEVEN____FIVE______FOUR____SIX______ONE__ or gp_EGV__NINE____NINE____FOUR____SIX____FIVE______FOUR____SIX______ONE__ or gp_EGW__ZERO____ONE____SEVEN____TWO____ONE______FOUR____SIX______ONE__ or gp_EGV__NINE____FOUR____SIX____SEVEN____SIX______FOUR____SIX______ONE__ or gp_EGW__ZERO____EIGHT____ZERO____ZERO____FOUR______FOUR____SIX______ONE__ or gp_EGV__NINE____TWO____SIX____SEVEN____THREE______FOUR____SIX______ONE__ or gp_EGV__NINE____FIVE____NINE____FOUR____FIVE______FOUR____SIX______ONE__ or gp_EGW__ZERO____SEVEN____FOUR____ONE____NINE______FOUR____SIX______ONE__ or gp_EGW__ZERO____FIVE____ZERO____EIGHT____THREE______FOUR____SIX______ONE__ or gp_EGW__ZERO____SIX____ONE____FOUR____ZERO______FOUR____SIX______ONE__ or gp_EGW__ZERO____TWO____FOUR____EIGHT____ZERO______FOUR____SIX______ONE__ or gp_EGV__NINE____SEVEN____FOUR____FIVE____THREE______FOUR____SIX______ONE__ or gp_EGW__ONE____ZERO____TWO____FOUR____EIGHT______FOUR____SIX______ONE__ or gp_EGV__NINE____SIX____FIVE____NINE____NINE______FOUR____SIX______ONE__ or gp_EGV__NINE____SIX____FOUR____EIGHT____SEVEN______FOUR____SIX______ONE__ or gp_EGV__NINE____ONE____NINE____FOUR____ONE______FOUR____SIX______ONE__ or gp_EGV__NINE____TWO____TWO____ONE____SEVEN______FOUR____SIX______ONE__ or gp_EGW__ZERO____TWO____EIGHT____NINE____SEVEN______FOUR____SIX______ONE__ or gp_EGV__NINE____SIX____TWO____SEVEN____FIVE______FOUR____SIX______ONE__ or gp_EGW__ZERO____FIVE____ZERO____EIGHT____FOUR______FOUR____SIX______ONE__ or gp_EGW__ONE____THREE____SEVEN____THREE____THREE______FOUR____SIX______ONE__ or gp_EGV__NINE____EIGHT____FOUR____NINE____NINE______FOUR____SIX______ONE__ or gp_EGW__ZERO____ONE____SIX____SEVEN____NINE______FOUR____SIX______ONE__ or gp_EGW__ONE____ZERO____FOUR____ZERO____EIGHT______FOUR____SIX______ONE__ or gp_EGW__ONE____ZERO____SEVEN____SIX____ONE______FOUR____SIX______ONE__ or gp_EGW__ONE____THREE____THREE____THREE____ZERO______FOUR____SIX______ONE__ or gp_EGW__ZERO____SIX____SEVEN____ZERO____NINE______FOUR____SIX______ONE__ | -